Gut microbiome atlas model msp_0639: Selenocompound metabolism
Organism: Faecalibacterium prausnitzii 6 (metagenomic species pangenome msp_0639)
4 reactions.
The model file names no subsystems; reactions are grouped by the subsystem or pathway that their identifiers have in BiGG, VMH, KEGG or MetaCyc, so a group may be only a fragment of its pathway.

1. Selenomethionine methanethiol-lyase (deaminating) (rxn03263), EC 4.4.1.11
   H2O + Selenomethionine ⇌ NH3 + 2-Oxobutyrate + Methaneselenol  (cytosol)

2. Selenocystathionine L-homocysteine-lyase (deaminating) (rxn03379), EC 4.4.1.8
   H2O + Selenocystathionine → NH3 + Pyruvate + Selenohomocysteine  (cytosol)

3. Hydrogen selenide:NADP+ oxidoreductase (rxn11571), EC 1.8.1.-
   3 NADPH + 3 H+ + Selenite → 3 H2O + 3 NADP + Selenide  (cytosol)

4. ATP:selenide, water phosphotransferase (rxn02569), EC 2.7.9.3
   H2O + ATP + Selenide ⇌ Phosphate + AMP + 2 H+ + Selenophosphate  (cytosol)